One subsystem of Lactobacillus plantarum 90sk (Tjmoutinho/Lactobacillus), a genome-scale metabolic model of Lactiplantibacillus plantarum: 6 reactions and 1 gene.
The model file names no subsystems; reactions are grouped by the subsystem or pathway that their identifiers have in BiGG, VMH, KEGG or MetaCyc, so a group may be only a fragment of its pathway.

- 4-Coumaroyl-CoA + Pelargonin <=> CoA + Pelargonidin 3-O-beta-D-glucoside 5-O-(6-coumaroyl-beta-D-glucoside) in the cytosol. hydroxycinnamoyl-CoA:anthocyanidin 3,5-diglucoside 5-O-glucoside-6'''-O-hydroxycinnamoyltransferase (EC 2.3.1.153), encoded by 1590__SBML_DOTKSBML_DOT__peg_._2276.
- Caffeoyl-CoA + Cyanin <=> CoA + Cyanidin 3-glucoside 5-caffeoylglucoside in the cytosol. hydroxycinnamoyl-CoA:anthocyanidin 3,5-diglucoside 5-O-glucoside-6'''-O-hydroxycinnamoyltransferase (EC 2.3.1.153), encoded by 1590__SBML_DOTKSBML_DOT__peg_._2276.
- Caffeoyl-CoA + Delphin <=> CoA + Delphinidin 3-glucoside 5-caffoyl-glucoside in the cytosol. hydroxycinnamoyl-CoA:anthocyanidin 3,5-diglucoside 5-O-glucoside-6'''-O-hydroxycinnamoyltransferase (EC 2.3.1.153), encoded by 1590__SBML_DOTKSBML_DOT__peg_._2276.
- 4-Coumaroyl-CoA + Delphin <=> CoA + Delphinidin 3-O-beta-D-glucoside 5-O-(6-coumaroyl-beta-D-glucoside) in the cytosol. hydroxycinnamoyl-CoA:anthocyanidin 3,5-diglucoside 5-O-glucoside-6'''-O-hydroxycinnamoyltransferase (EC 2.3.1.153), encoded by 1590__SBML_DOTKSBML_DOT__peg_._2276.
- Caffeoyl-CoA + Pelargonin <=> CoA + Pelargonidin 3-glucoside 5-caffeoylglucoside in the cytosol. hydroxycinnamoyl-CoA:anthocyanidin 3,5-diglucoside 5-O-glucoside-6'''-O-hydroxycinnamoyltransferase (EC 2.3.1.153), encoded by 1590__SBML_DOTKSBML_DOT__peg_._2276.
- 4-Coumaroyl-CoA + Cyanin <=> CoA + Cyanidin 3-O-beta-D-glucoside 5-O-(6-coumaroyl-beta-D-glucoside) in the cytosol. hydroxycinnamoyl-CoA:anthocyanidin 3,5-diglucoside 5-O-glucoside-6'''-O-hydroxycinnamoyltransferase (EC 2.3.1.153), encoded by 1590__SBML_DOTKSBML_DOT__peg_._2276.

Subsystem: Anthocyanin biosynthesis